One subsystem of Gut microbiome atlas model msp_0093, a genome-scale metabolic model of [Clostridium] sp. CAG:62 (metagenomic species pangenome msp_0093): 19 reactions.
The model file names no subsystems; reactions are grouped by the subsystem or pathway that their identifiers have in BiGG, VMH, KEGG or MetaCyc, so a group may be only a fragment of its pathway.

reaction | equation | compartment | EC | gene rule | PMID
ATP:L-aspartate 4-phosphotransferase | ATP + L-Aspartate + H+ <=> ADP + 4-Phospho-L-aspartate | cytosol | 2.7.2.4 | - | -
L-Aspartate-4-semialdehyde:NADP+ oxidoreductase (phosphorylating) | NADP + Phosphate + L-Aspartate4-semialdehyde <=> NADPH + 4-Phospho-L-aspartate | cytosol | 1.2.1.11 | - | -
L-O-Phosphoserine phosphohydrolase | H2O + phosphoserine => Phosphate + L-Serine + H+ | cytosol | 3.1.3.3 | - | -
L-serine ammonia-lyase | L-Serine => NH3 + Pyruvate | cytosol | 4.2.1.13, 4.3.1.15, 4.3.1.17, 4.3.1.19 | - | -
L-Serine:pyruvate aminotransferase | Pyruvate + L-Serine <=> L-Alanine + Hydroxypyruvate | cytosol | 2.6.1.51 | - | -
L-Serine:glyoxylate aminotransferase | Glyoxalate + L-Serine <=> Glycine + Hydroxypyruvate | cytosol | 2.6.1.45 | - | -
Glycine:2-oxoglutarate aminotransferase | 2-Oxoglutarate + Glycine <=> L-Glutamate + Glyoxalate | cytosol | 2.6.1.4 | - | -
3-Phosphoserine:2-oxoglutarate aminotransferase | 2-Oxoglutarate + phosphoserine <=> L-Glutamate + 3-Phosphonooxypyruvate | cytosol | 2.6.1.52 | - | -
3-Phospho-D-glycerate:NAD+ 2-oxidoreductase | NADH + H+ + 3-Phosphonooxypyruvate => NAD + 3-Phosphoglycerate | cytosol | 1.1.1.95 | - | -
L-Threonine acetaldehyde-lyase | Glycine + Acetaldehyde => L-Threonine | cytosol | 4.1.2.5 | - | -
L-threonine ammonia-lyase | L-Threonine => NH3 + 2-Oxobutyrate | cytosol | 4.3.1.19 | - | -
L-Cystathionine Lysteine-lyase (deaminating) | H2O + Cystathionine <=> NH3 + L-Cysteine + 2-Oxobutyrate | cytosol | 4.4.1.1 | - | -
5,10-Methylenetetrahydrofolate:glycine hydroxymethyltransferase | H2O + Glycine + 5-10-Methylenetetrahydrofolate <=> L-Serine + Tetrahydrofolate | cytosol | 2.1.2.1 | - | -
L-Serine hydro-lyase (adding indoleglycerol-phosphate) | L-Serine + Indoleglycerol phosphate => H2O + L-Tryptophan + Glyceraldehyde3-phosphate | cytosol | 4.2.1.20 | - | -
CDPdiacylglycerol:L-serine 3-O-phosphatidyltransferase | L-Serine + CDP-diacylglycerol => CMP + H+ + ps_BS | cytosol | 2.7.8.8 | - | -
Sarcosine:oxygen oxidoreductase (demethylating) | H2O + O2 + Sarcosine => H2O2 + Glycine + Formaldehyde | cytosol | 1.5.3.1 | - | -
ATP:L-homoserine O-phosphotransferase | ATP + L-Homoserine => ADP + O-Phospho-L-homoserine | cytosol | 2.7.1.39 | - | -
O-Phospho-L-homoserine phospho-lyase (adding water) | H2O + O-Phospho-L-homoserine => Phosphate + H+ + L-Threonine | cytosol | 4.2.3.1, 4.2.99.2 | - | -
L-Allothreonine acetaldehyde-lyase | L-Allothreonine => Glycine + Acetaldehyde | cytosol | 4.1.2.5 | - | -

Subsystem: Glycine, serine and threonine metabolism